AGORA2 Enterococcus faecalis T16: Inositol phosphate metabolism
Organism: Enterococcus faecalis T16
3 reactions and 1 gene.

reaction | equation | compartment | EC | gene rule | PMID
MI1PP: Myo-Inositol 1-Phosphatase | H2O + 1D-myo-inositol 1-phosphate(2-) -> myo-inositol + phosphate | cytosol | 3.1.3.25 | UMG_RS14135 | -
MI3PP: Myo-Inositol 3-Phosphatase | H2O + 1D-myo-inositol 3-phosphate(2-) -> myo-inositol + phosphate | cytosol | 3.1.3.25 | UMG_RS14135 | -
MI4PP: Myo-Inositol 4-Phosphatase | H2O + 1D-myo-inositol 4-phosphate(2-) -> myo-inositol + phosphate | cytosol | 3.1.3.25 | UMG_RS14135 | -